1122979.3 (emmamglass/bacterialvaginosis_interactions): Toluene degradation
Organism: Prevotella amnii DSM 23384 = JCM 14753
4 reactions and 2 genes.
The model file names no subsystems; reactions are grouped by the subsystem or pathway that their identifiers have in BiGG, VMH, KEGG or MetaCyc, so a group may be only a fragment of its pathway.
Identifiers like psyg:AK825_07395 are KEGG genes, often of other species, which seem to stand in for this genome's matching genes.

- Toluol + NADPH + O2 + H+ -> o-Cresol + H2O + NADP in the cytosol. Toluene,NADPH:oxogen oxidoreductase (2-hydroxylating) (EC 1.14.13.7), encoded by psyg:AK825_07395.
- NADPH + O2 + H+ + o-Cresol -> 3-Methylcatechol + H2O + NADP in the cytosol. o-Cresol,NADPH:oxogen oxidoreductase (2-hydroxylating) (EC 1.14.13.7), encoded by psyg:AK825_07395.
- 2-Chloro-5-methyl-cis-dienelactone + H2O <-> 2-Chloro-5-methylmaleylacetate + H+ in the cytosol. Dienelactone Hydrolase (EC 3.1.1.45), encoded by thc:TCCBUS3UF1_17280.
- 3-Chloro-2-methylmaleylacetate + H+ -> 3-Chloro-2-methyldienelactone + H2O in the cytosol. Dienelactone Hydrolase (EC 3.1.1.45), encoded by thc:TCCBUS3UF1_17280.

Genes: psyg:AK825_07395, thc:TCCBUS3UF1_17280